One subsystem of GCA_001025215.1 (dienerlab/2026_strain_course), a genome-scale metabolic model of an organism or community that the file does not name: 7 reactions and 2 genes.

reaction | equation | compartment | EC | gene rule | PMID
L-Aspartate:2-oxoglutarate aminotransferase | 2-Oxoglutarate + L-Aspartate <=> L-Glutamate + Oxaloacetate | cytosol | 2.6.1.1, 2.6.1.57, 2.6.1.27 | AP012330_1_197 or AP012330_1_247 | -
L-Phenylalanine:2-oxoglutarate aminotransferase | 2-Oxoglutarate + L-Phenylalanine <=> L-Glutamate + Phenylpyruvate | cytosol | 2.6.1.1, 2.6.1.57, 2.6.1.27 | AP012330_1_197 or AP012330_1_247 | -
L-Tyrosine:2-oxoglutarate aminotransferase | 2-Oxoglutarate + L-Tyrosine <=> L-Glutamate + p-hydroxyphenylpyruvate | cytosol | 2.6.1.1, 2.6.1.57, 2.6.1.27 | AP012330_1_197 or AP012330_1_247 | -
L-Cysteine:2-oxoglutarate aminotransferase | 2-Oxoglutarate + L-Cysteine <=> L-Glutamate + Mercaptopyruvate | cytosol | 2.6.1.1, 2.6.1.57, 2.6.1.27 | AP012330_1_197 or AP012330_1_247 | -
L-Cysteate:2-oxoglutarate aminotransferase | 2-Oxoglutarate + L-Cysteate <=> L-Glutamate + 3-Sulfopyruvate | cytosol | 2.6.1.1, 2.6.1.57, 2.6.1.27 | AP012330_1_197 or AP012330_1_247 | -
3-Sulfino-L-alanine:2-oxoglutarate aminotransferase | 2-Oxoglutarate + 3-Sulfinoalanine <=> L-Glutamate + 3-Sulfinopyruvate | cytosol | 2.6.1.1, 2.6.1.57, 2.6.1.27 | AP012330_1_197 or AP012330_1_247 | -
L-erythro-4-Hydroxyglutamate:2-oxoglutarate aminotransferase | 2-Oxoglutarate + (2S,4R)-2-amino-4-hydroxypentanedioate <=> L-Glutamate + (2R)-2-hydroxy-4-oxopentanedioate | cytosol | 2.6.1.1, 2.6.1.57, 2.6.1.27 | AP012330_1_197 or AP012330_1_247 | -

Subsystem: L-aspartate degradation I